Chlorocyclohexane and chlorobenzene degradation in Novosphingobium aromaticivorans (strain DSM 12444)
Subsystem of Path2Models BMID000000140503, a genome-scale metabolic model of Novosphingobium aromaticivorans (strain DSM 12444). It holds 15 reactions and 16 genes.
The model assigns no subsystems; reactions are grouped by the KEGG pathway of their KEGG reaction, so a group may be only a fragment of its pathway. Arrows are two-way because the pipeline did not curate directions.

1. 4-carboxymethylenebut-2-en-4-olide lactonohydrolase, EC 3.1.1.45
   H2O + trans-dienelactone <-> H(+) + maleylacetate  (intracellular)
   Genes: Saro_0139 or Saro_2806 or MetaCyc_GHBU_2142_MONOMER or MetaCyc_GHBU_2872_MONOMER or MetaCyc_GHBU_139_MONOMER

2. 4-Carboxymethylenebut-2-en-4-olide lactonohydrolase, EC 3.1.1.45
   H2O + 4-carboxylatomethylenebut-2-en-4-olide <-> H(+) + maleylacetate  (intracellular)
   Genes: Saro_0139 or Saro_2806 or MetaCyc_GHBU_2142_MONOMER or MetaCyc_GHBU_2872_MONOMER or MetaCyc_GHBU_139_MONOMER

3. catechol:oxygen 1,2-oxidoreductase, EC 1.13.11.1
   2 H(+) + 2-chloro-cis,cis-muconate(2-) <-> 3-chlorocatechol + dioxygen  (intracellular)
   Genes: Saro_3830

4. catechol:oxygen 1,2-oxidoreductase, EC 1.13.11.1
   H(+) + 2,3,5-trichloro-cis,cis-muconate(2-) <-> dioxygen + 3,4,6-trichlorocatechol  (intracellular)
   Genes: Saro_3830

5. benzene,NADH:oxygene 1,2-oxidoreductase, EC 1.14.12.3
   H(+) + NADH(2-) + benzene + dioxygen <-> cis-1,2-dihydrobenzene-1,2-diol + NAD(+)  (intracellular)
   Genes: Saro_0216 or Saro_3838 or Saro_3866

6. R05446, EC 1.14.13.-
   H2O + Cl(-) + 5-chlorohydroxyquinol + 2 NAD(+) <-> H(+) + 2 NADH(2-) + 2,5-dichloro-p-quinol + dioxygen  (intracellular)
   Genes: Saro_0216 or Saro_3838 or Saro_3842 or Saro_3843

7. R05406, EC 1.13.11.2
   H(+) + 5-Chloro-2-hydroxymuconic semialdehyde <-> 4-chlorocatechol + dioxygen  (intracellular)
   Genes: Saro_3857

8. R04258, EC 1.13.11.1
   2 H(+) + 3-chloro-cis,cis-muconate(2-) <-> 4-chlorocatechol + dioxygen  (intracellular)
   Genes: Saro_3830

9. tetrachlorocatechol:oxygen 1,2-oxidoreductase, EC 1.13.11.1
   H(+) + tetrachloro-cis,cis-muconate(2-) <-> dioxygen + tetrachlorocatechol  (intracellular)
   Genes: Saro_3830

10. 4-carboxymethylenebut-2-en-4-olide lactonohydrolase, EC 3.1.1.45
   H2O + 2,5-dichloro-trans-dienelactone <-> H(+) + 2,5-dichloro-4-oxohex-2-enedioate(2-)  (intracellular)
   Genes: Saro_0139 or Saro_2806

11. R05511, EC 3.1.1.45
   H2O + cis-2-chloro-4-carboxylatomethylenebut-2-en-1,4-olide <-> H(+) + 2-chloromaleylacetate  (intracellular)
   Genes: Saro_0139 or Saro_2806

12. R05390, EC 5.5.1.1
   H(+) + 3-chloro-cis,cis-muconate(2-) <-> CO(2) + Cl(-) + protoanemonin  (intracellular)
   Genes: Saro_3828

13. Protoanemonin lactonohydrolase, EC 3.1.1.45
   H2O + protoanemonin <-> H(+) + cis-Acetylacrylate  (intracellular)
   Genes: Saro_0139 or Saro_2806

14. Chloroacetic acid halidohydrolase, EC 3.8.1.10, 3.8.1.2, 3.8.1.3, 3.8.1.9
   H(+) + glycolate + Cl(-) <-> chloroacetate + H2O  (intracellular)
   Genes: Saro_2947 or MetaCyc_GHBU_1886_MONOMER or MetaCyc_GHBU_3013_MONOMER

15. 2,3,5-trichlorodienelactone lactonohydrolase, EC 3.1.1.45
   H2O + 2,3,5-Trichlorodienelactone <-> H(+) + 2,3,5-trichloromaleylacetic acid  (intracellular)
   Genes: Saro_0139 or Saro_2806